One subsystem of EMBL GEMs Lactococcus garvieae ATCC 49156, a genome-scale metabolic model of Lactococcus garvieae ATCC 49156: 3 reactions and 2 genes.
The model file names no subsystems; reactions are grouped by the subsystem or pathway that their identifiers have in BiGG, VMH, KEGG or MetaCyc, so a group may be only a fragment of its pathway.

- L-Alanine + H2O + NAD+ → H+ + NADH + Ammonium + Pyruvate in the cytosol. L-alanine dehydrogenase (EC 1.4.1.1), encoded by WP_014024196.1 or WP_014025450.1.
- LL-2,6-Diaminoheptanedioate + 2-Oxoglutarate → L-Glutamate + H+ + H2O + 2,3,4,5-Tetrahydrodipicolinate in the cytosol. LL-diaminopimelate aminotransferase (EC 2.6.1.83), no gene assigned.
- Glyceraldehyde 3-phosphate + L-Glutamine + Alpha-D-Ribose 5-phosphate → L-Glutamate + H+ + 3 H2O + Phosphate + Pyridoxal 5'-phosphate in the cytosol. Pyridoxal-5-phosphate synthase, no gene assigned.

Subsystem: Amino Acid Metabolism